AGORA2 Bacteroides nov ERR1022359: Cell wall biosynthesis
Organism: Bacteroides nov ERR1022359
15 reactions and 11 genes.

1. glucosamine-1-phosphate N-acetyltransferase (G1PACT), EC 2.3.1.157
   Acetyl-CoA + D-Glucosamine 1-phosphate → N-Acetyl-D-glucosamine 1-phosphate + Coenzyme A + proton  (cytosol)
   MetaNetX MNXR2417

2. phosphoglucosamine mutase (PGAMT), EC 5.4.2.10
   D-Glucosamine 1-phosphate ⇌ D-Glucosamine 6-phosphate  (cytosol)
   Genes: ERR1022359.contigs.RAST.CDS.1609
   MetaNetX MNXR4183

3. DTDP-4-Dehydrorhamnose 3, 5-Epimerase (TDPDRE), EC 5.1.3.13
   dTDP-4-dehydro-6-deoxy-alpha-D-glucose(2-) → dTDP-4-dehydro-6-deoxy-L-mannose(2-)  (cytosol)
   Genes: ERR1022359.contigs.RAST.CDS.6
   MetaNetX MNXR74752

4. UDP-N-acetylenolpyruvoylglucosamine reductase (UAPGR), EC 1.1.1.158
   proton + Nicotinamide adenine dinucleotide phosphate - reduced + UDP-N-acetyl-3-O-(1-carboxyvinyl)-D-glucosamine → Nicotinamide adenine dinucleotide phosphate + UDP-N-acetylmuramate  (cytosol)
   Genes: ERR1022359.contigs.RAST.CDS.2553
   MetaNetX MNXR55988

5. UDP-N-acetylmuramoyl-L-alanine synthetase (UAMAS), EC 6.3.2.8
   L-alanine + ATP + UDP-N-acetylmuramate → ADP + proton + hydrogenphosphate + UDP-N-acetylmuramoyl-L-alanine  (cytosol)
   Genes: ERR1022359.contigs.RAST.CDS.1860
   MetaNetX MNXR55986

6. UDP-N-acetylmuramoyl-L-alanyl-D-glutamate synthetase (UAMAGS), EC 6.3.2.9
   ATP + D-Glutamate + UDP-N-acetylmuramoyl-L-alanine → ADP + proton + hydrogenphosphate + UDP-N-acetylmuramoyl-L-alanyl-D-glutamate  (cytosol)
   Genes: ERR1022359.contigs.RAST.CDS.1863
   MetaNetX MNXR5205

7. UDP-N-acetylmuramoyl-L-alanyl-D-glutamyl-meso-2,6-diaminopimelate synthetase (UAAGDS), EC 6.3.2.13
   meso-2,6-Diaminoheptanedioate + ATP + UDP-N-acetylmuramoyl-L-alanyl-D-glutamate → ADP + proton + hydrogenphosphate + UDP-N-acetylmuramoyl-L-alanyl-D-gamma-glutamyl-meso-2,6-diaminopimelate  (cytosol)
   Genes: ERR1022359.contigs.RAST.CDS.1865
   MetaNetX MNXR5186

8. UDP-N-acetylmuramoyl-L-alanyl-D-glutamyl-meso-2,6-diaminopimeloyl-D-alanyl-D-alanine synthetase (UGMDDS), EC 6.3.2.15
   D-Alanyl-D-alanine + ATP + UDP-N-acetylmuramoyl-L-alanyl-D-gamma-glutamyl-meso-2,6-diaminopimelate → ADP + proton + hydrogenphosphate + UDP-N-acetylmuramoyl-L-alanyl-D-glutamyl-meso-2,6-diaminopimeloyl-D-alanyl-D-alanine  (cytosol)
   MetaNetX MNXR5251

9. phospho-N-acetylmuramoyl-pentapeptide-transferase (meso-2,6-diaminopimelate) (PAPPT3), EC 2.7.8.13
   Undecaprenyl phosphate + UDP-N-acetylmuramoyl-L-alanyl-D-glutamyl-meso-2,6-diaminopimeloyl-D-alanyl-D-alanine → Undecaprenyl-diphospho-N-acetylmuramoyl-L-alanyl-D-glutamyl-meso-2,6-diaminopimeloyl-D-alanyl-D-alanine + UMP  (cytosol)
   Genes: ERR1022359.contigs.RAST.CDS.1864
   MetaNetX MNXR4101

10. UDP-N-acetylglucosamine-N-acetylmuramyl-(pentapeptide)pyrophosphoryl-undecaprenol N-acetylglucosamine transferase (UAGPT3), EC 2.4.1.227
   UDP-N-acetyl-alpha-D-glucosamine(2-) + Undecaprenyl-diphospho-N-acetylmuramoyl-L-alanyl-D-glutamyl-meso-2,6-diaminopimeloyl-D-alanyl-D-alanine → proton + Undecaprenyl-diphospho-N-acetylmuramoyl-(N-acetylglucosamine)-L-ala-D-glu-meso-2,6-diaminopimeloyl-D-ala-D-ala + UDP  (cytosol)
   Genes: ERR1022359.contigs.RAST.CDS.1861
   MetaNetX MNXR55985

11. Peptidoglycan subunit synthesis (PEPGLY)
   Peptidoglycan polymer (n-1 subunits) + proton + Undecaprenyl-diphospho-N-acetylmuramoyl-(N-acetylglucosamine)-L-ala-D-glu-meso-2,6-diaminopimeloyl-D-ala-D-ala → Peptidoglycan polymer (n subunits) + Carbon dioxide + Undecaprenyl diphosphate  (cytosol)
   MetaNetX MNXR67415

12. undecaprenyl-diphosphatase (UDCPDP), EC 3.6.1.27
   Water + Undecaprenyl diphosphate → proton + hydrogenphosphate + Undecaprenyl phosphate  (cytosol)
   Genes: ERR1022359.contigs.RAST.CDS.1443
   MetaNetX MNXR55989

13. phospho-N-acetylmuramoyl-pentapeptide-transferase (gamma-glutamate) (PAPPT2), EC 2.7.8.13
   UDP-N-acetylmuramoyl-L-alanyl-gamma-D-glutamyl-L-lysyl-D-alanyl-D-alanine + Undecaprenyl phosphate → Undecaprenyl-diphospho-N-acetylmuramoyl-L-alanyl-gamma-D-glutamyl-L-lysyl-D-alanyl-D-alanine + UMP  (cytosol)
   Genes: ERR1022359.contigs.RAST.CDS.1864
   MetaNetX MNXR55822

14. UDP-N-acetylglucosamine-N-acetylmuramyl-(pentapeptide)pyrophosphoryl-undecaprenol N-acetylglucosamine transferase (UAGPT2), EC 2.4.1.227
   Undecaprenyl-diphospho-N-acetylmuramoyl-L-alanyl-gamma-D-glutamyl-L-lysyl-D-alanyl-D-alanine + UDP-N-acetyl-alpha-D-glucosamine(2-) → proton + Undecaprenyl-diphospho-N-acetylmuramoyl-(N-acetylglucosamine)-L-alanyl-gamma-D-glutamyl-L-lysyl-D-alanyl-D-alanine + UDP  (cytosol)
   Genes: ERR1022359.contigs.RAST.CDS.1861
   MetaNetX MNXR55984

15. Undecaprenyl diphosphate synthase (UDCPDPS), EC 2.5.1.31
   Farnesyl diphosphate + 8 Isopentenyl diphosphate → 8 Diphosphate + Undecaprenyl diphosphate  (cytosol)
   Genes: ERR1022359.contigs.RAST.CDS.273 or ERR1022359.contigs.RAST.CDS.1150
   MetaNetX MNXR55990

Genes: ERR1022359.contigs.RAST.CDS.1864, ERR1022359.contigs.RAST.CDS.1609, ERR1022359.contigs.RAST.CDS.6, ERR1022359.contigs.RAST.CDS.1865, ERR1022359.contigs.RAST.CDS.1861, ERR1022359.contigs.RAST.CDS.1863, ERR1022359.contigs.RAST.CDS.1860, ERR1022359.contigs.RAST.CDS.2553, ERR1022359.contigs.RAST.CDS.1443, ERR1022359.contigs.RAST.CDS.273, ERR1022359.contigs.RAST.CDS.1150